One subsystem of AGORA2 Escherichia coli KTE100, a genome-scale metabolic model of Escherichia coli KTE100, version 2.01: 185 reactions and 4 genes.

1. 1-hydroxy S-ibuprofen beta-glucuronidase
   1-hydroxy S-ibuprofen-glucuronide + H2O => 1-hydroxy S-ibuprofen + D-glucuronate + H+  (cytosol)
   Genes: 1182699.3.2527_56.peg

2. 1-OH-midazolam-glucuronide beta-glucuronidase
   1-OH-midazolam-glucuronide + H2O => 1-OH-midazolam + D-glucuronate  (cytosol)
   Genes: 1182699.3.2527_56.peg

3. 2-hydroxy-atorvastatin-acyl-glucuronide beta-glucuronidase
   2-hydroxy-atorvastatin-acyl-glucuronide + H2O => 2-hydroxy-atorvastatin-acid / ortho-hydroxy-atorvastatin acid + D-glucuronate + H+  (cytosol)
   Genes: 1182699.3.2527_56.peg

4. 2-hydroxy-atorvastatin-lactone-glucuronide beta-glucuronidase
   2-hydroxy-atorvastatin-lactone-glucuronide + H2O => 2-hydroxy-atorvastatin-lactone / ortho-hydroxy-atorvastatin lactone + D-glucuronate  (cytosol)
   Genes: 1182699.3.2527_56.peg

5. 2-hydroxy-S-ibuprofen beta-glucuronidase
   2-hydroxy S-ibuprofen-glucuronide + H2O => 2-hydroxy-S-ibuprofen + D-glucuronate + H+  (cytosol)
   Genes: 1182699.3.2527_56.peg

6. 2-Hydroxy Carbamazepine Glucuronide beta-glucuronidase
   2-Hydroxy Carbamazepine Glucuronide + H2O => 2-Hydroxycarbamazepine + D-glucuronate  (cytosol)
   Genes: 1182699.3.2527_56.peg

7. 2-Hydroxymetronidazole Glucuronide beta-glucuronidase
   2-Hydroxymetronidazole Glucuronide + H2O => 2-Hydroxymetronidazole + D-glucuronate  (cytosol)
   Genes: 1182699.3.2527_56.peg

8. 3-hydroxy S-ibuprofen beta-glucuronidase
   3-hydroxy S-ibuprofen-glucuronide + H2O => 3-hydroxy S-ibuprofen + D-glucuronate + H+  (cytosol)
   Genes: 1182699.3.2527_56.peg

9. 3-Hydroxy Carbamazepine Glucuronide beta-glucuronidase
   3-Hydroxy Carbamazepine Glucuronide + H2O => 3-Hydroxycarbamazepine + D-glucuronate  (cytosol)
   Genes: 1182699.3.2527_56.peg

10. 3-Hydroxydesloratadine Glucuronide beta-glucuronidase
   3-Hydroxydesloratadine Glucuronide + H2O => 3-Hydroxydesloratadine + D-glucuronate  (cytosol)
   Genes: 1182699.3.2527_56.peg

11. 3-Hydroxy N-Desethylamiodarone Glucuronide (3-Hydroxy_MDEA_Glc) (M15) beta-glucuronidase
   3-Hydroxy N-Desethylamiodarone Glucuronide (3-Hydroxy_MDEA_Glc) (M15) + H2O => 3-Hydroxy N-Desethylamiodarone (3-Hydroxy_MDEA) (M8) + D-glucuronate  (cytosol)
   Genes: 1182699.3.2527_56.peg

12. 3-Hydroxymorphinan O-Glucuronide beta-glucuronidase
   3-Hydroxymorphinan O-Glucuronide + H2O => 3-Hydroxymorphinan + D-glucuronate  (cytosol)
   Genes: 1182699.3.2527_56.peg

13. 4-Dehydroxytempol 1-O-Glucuronide beta-glucuronidase
   4-Dehydroxytempol 1-O-Glucuronide + H2O => 4-Dehydroxytempol + D-glucuronate + H+  (cytosol)
   Genes: 1182699.3.2527_56.peg

14. 4-OH-midazolam-glucuronide beta-glucuronidase
   4-OH-midazolam-glucuronide + H2O => 4-OH-midazolam + D-glucuronate  (cytosol)
   Genes: 1182699.3.2527_56.peg

15. 4-Hydroxydiclofenac Glucuronide beta-glucuronidase
   4-Hydroxydiclofenac Glucuronide + H2O => 4-Hydroxydiclofenac + D-glucuronate + H+  (cytosol)
   Genes: 1182699.3.2527_56.peg

16. 4-Hydroxybenzyl Ketoprofen Glucuronide beta-glucuronidase
   4-Hydroxybenzyl Ketoprofen Glucuronide + H2O => 4-Hydroxybenzyl Ketoprofen + D-glucuronate + H+  (cytosol)
   Genes: 1182699.3.2527_56.peg

17. 4-Hydroxy Levamisole Glucuronide beta-glucuronidase
   4-Hydroxy Levamisole Glucuronide + H2O => 4-Hydroxy Levamisole (M1) + D-glucuronate  (cytosol)
   Genes: 1182699.3.2527_56.peg

18. 4-Hydroxymethamphetamine Glucuronide beta-glucuronidase
   4-Hydroxymethamphetamine Glucuronide + H2O => 4-Hydroxymethamphetamine + D-glucuronate + H+  (cytosol)
   Genes: 1182699.3.2527_56.peg

19. 4-Hydroxypropranolol Glucuronide beta-glucuronidase
   4-Hydroxypropranolol Glucuronide + H2O => 4-Hydroxypropanolol + D-glucuronate  (cytosol)
   Genes: 1182699.3.2527_56.peg

20. 4-Hydroxy Triazolam Glucuronide beta-glucuronidase
   4-Hydroxy Triazolam Glucuronide + H2O => 4-Hydroxytriazolam + D-glucuronate  (cytosol)
   Genes: 1182699.3.2527_56.peg

21. 4-Hydroxyvoriconazole Glucuronide beta-glucuronidase
   4-Hydroxyvoriconazole Glucuronide + H2O => 4-Hydroxyvoriconazole + D-glucuronate + H+  (cytosol)
   Genes: 1182699.3.2527_56.peg

22. Dihydrouracil Dehydrogenase (NADP) (5,6-dihydro-fluorouracil)
   5,6-Dihydro-5-fluorouracil + NADP+ <=> 5-Fluorouracil + H+ + NADPH  (cytosol)
   Genes: 1182699.3.3181_36.peg

23. 5-hydroxy-fluvastatin-glucuronide beta-glucuronidase
   5-hydroxy-fluvastatin-glucuronide + H2O => 5-hydroxy-fluvastatin + D-glucuronate  (cytosol)
   Genes: 1182699.3.2527_56.peg

24. 5-Hydroxy-Sulfapyridine-O-Glucuronide beta-glucuronidase
   5-Hydroxy-Sulfapyridine-O-Glucuronide + H2O => 5-Hydroxy-Sulfapyridine + D-glucuronate + H+  (cytosol)
   Genes: 1182699.3.2527_56.peg

25. 6-beta-OH-gliclazide-glucuronide beta-glucuronidase
   6-beta-OH-gliclazide-glucuronide + H2O => 6-beta-OH-gliclazide + D-glucuronate  (cytosol)
   Genes: 1182699.3.2527_56.peg

26. 6-hydroxy-fluvastatin-glucuronide beta-glucuronidase
   6-hydroxy-fluvastatin-glucuronide + H2O => 6-hydroxy-fluvastatin + D-glucuronate  (cytosol)
   Genes: 1182699.3.2527_56.peg

27. 7-beta-OH-gliclazide beta-glucuronidase
   7-beta-OH-gliclazide-glucuronide + H2O => 7-beta-OH-gliclazide + D-glucuronate  (cytosol)
   Genes: 1182699.3.2527_56.peg

28. 7-hydroxy-Efavirenz Glucuronide beta-glucuronidase
   7-hydroxy-Efavirenz Glucuronide + H2O => 7-hydroxy-Efavirenz + D-glucuronate + H+  (cytosol)
   Genes: 1182699.3.2527_56.peg

29. 8 14-Dihydroxyefavirenz Glucuronide beta-glucuronidase
   8,14-Dihydroxyefavirenz Glucuronide + H2O => 8,14-Dihydroxyefavirenz + D-glucuronate + H+  (cytosol)
   Genes: 1182699.3.2527_56.peg

30. 8-hydroxy-Efavirenz Glucuronide beta-glucuronidase
   8-hydroxy-Efavirenz Glucuronide + H2O => 8-hydroxy-Efavirenz + D-glucuronate + H+  (cytosol)
   Genes: 1182699.3.2527_56.peg

31. 5-aminosalicylic acid acetylation
   5-Aminosalicylic Acid (Mesalamine) + Acetyl-CoA => N-Acetyl-5-Aminosalicylic Acid + CoA  (cytosol)
   Genes: 1182699.3.2352_48.peg

32. Acetaminophen glucuronide beta-glucuronidase
   Acetaminophen glucuronide + H2O => acetaminophen/ paracetamol + D-glucuronate  (cytosol)
   Genes: 1182699.3.2527_56.peg

33. Acetaminophen Glucuronide beta-glucuronidase
   Acetaminophen Glucuronide + H2O => acetaminophen/ paracetamol + D-glucuronate  (cytosol)
   Genes: 1182699.3.2527_56.peg

34. Acetyl 4-Aminobenzoylglycine Glucuronide beta-glucuronidase
   Acetyl 4-Aminobenzoylglycine Glucuronide + H2O => Acetyl 4-Aminobenzoylglycine + D-glucuronate  (cytosol)
   Genes: 1182699.3.2527_56.peg

35. Glycerone Phosphate Phosphohydrolase (Fostamatinib), periplasmatic
   O2 [periplasm] + R788 (Fostamatinib) [periplasm] => CO2 [periplasm] + H+ [cytosol] + phosphate [cytosol] + R406 [periplasm]

36. 4-Hydroxyalprazolam Glucuronide beta-glucuronidase
   4-Hydroxyalprazolam Glucuronide + H2O => 4-Hydroxyalprazolam + D-glucuronate  (cytosol)
   Genes: 1182699.3.2527_56.peg

37. Alpha-Hydroxyalprazolam Glucuronide beta-glucuronidase
   Alpha-Hydroxyalprazolam Glucuronide + H2O => Alpha-Hydroxyalprazolam + D-glucuronate  (cytosol)
   Genes: 1182699.3.2527_56.peg

38. Desmethylalfentanil Glucuronide (AM14 Glucuronide) beta-glucuronidase
   Desmethylalfentanil Glucuronide (AM14 Glucuronide) + H2O => Desmethylalfentanil (AM14) + D-glucuronate + H+  (cytosol)
   Genes: 1182699.3.2527_56.peg

39. AM1c-glucuronide (cyclosporine) beta-glucuronidase
   AM1c-glucuronide (cyclosporine) + H2O => AM1c (cyclosporine) + D-glucuronate  (cytosol)
   Genes: 1182699.3.2527_56.peg

40. N-(4-Hydroxyphenyl)Propanamide Glucuronide (AM5 Glucuronide) beta-glucuronidase
   N-(4-Hydroxyphenyl)Propanamide Glucuronide (AM5 Glucuronide) + H2O => N-(4-Hydroxyphenyl)Propanamide (AM5) + D-glucuronate + H+  (cytosol)
   Genes: 1182699.3.2527_56.peg

41. Desmethylnoralfentanil Glucuronide (AM6 Glucuronide) beta-glucuronidase
   Desmethylnoralfentanil Glucuronide (AM6 Glucuronide) + H2O => Desmethylnoralfentanil (AM6) + D-glucuronate + H+  (cytosol)
   Genes: 1182699.3.2527_56.peg

42. Carboxylamiodarone Glucuronide (M19) beta-glucuronidase
   Carboxylamiodarone Glucuronide (M19) + H2O => Carboxylamiodarone (M12) + D-glucuronate + H+  (cytosol)
   Genes: 1182699.3.2527_56.peg

43. Amiodarone Glucuronide (M16) beta-glucuronidase
   Amiodarone Glucuronide (M16) + H2O => Amiodarone + D-glucuronate + H+  (cytosol)
   Genes: 1182699.3.2527_56.peg

44. Amantadine M6 Glucuronide beta-glucuronidase
   Amantadine M6 Glucuronide + H2O => Oxidation Product Of M3 M6 + D-glucuronate  (cytosol)
   Genes: 1182699.3.2527_56.peg

45. 4-Aminobenzoylglycine Glucuronide beta-glucuronidase
   4-Aminobenzoylglycine Glucuronide + H2O => 4-Aminobenzoylglycine + D-glucuronate  (cytosol)
   Genes: 1182699.3.2527_56.peg

46. atorvastatin-acyl-glucuronide / G2 beta-glucuronidase
   atorvastatin-acyl-glucuronide / G2 => atorvastatin-lactone + D-glucuronate  (cytosol)
   Genes: 1182699.3.2527_56.peg

47. atorvastatin-ether-glucuronide -G1 beta-glucuronidase
   atorvastatin-ether-glucuronide -G1 + 2 H2O => atorvastatin-acid + 2 D-glucuronate  (cytosol)
   Genes: 1182699.3.2527_56.peg

48. atorvastatin-lactone-ether-glucuronide / G3 beta-glucuronidase
   atorvastatin-lactone-ether-glucuronide / G3 + H2O => atorvastatin-lactone + D-glucuronate  (cytosol)
   Genes: 1182699.3.2527_56.peg

49. Bis-(P-Hydroxy-Phenyl)-Pyridyl-2-Methane Glucuronide beta-glucuronidase
   Bis-(P-Hydroxy-Phenyl)-Pyridyl-2-Methane Glucuronide + H2O => (Bis-(P-Hydroxyphenyl)-Pyridyl-2-Methane + D-glucuronate + H+  (cytosol)
   Genes: 1182699.3.2527_56.peg

50. BILR M10 beta-glucuronidase
   BILR M10 + H2O => BILR 355 + D-glucuronate + H+  (cytosol)
   Genes: 1182699.3.2527_56.peg

51. BILR M12 beta-glucuronidase
   BILR M12 + H2O => BILR M7 + D-glucuronate + H+  (cytosol)
   Genes: 1182699.3.2527_56.peg

52. BILR M15 beta-glucuronidase
   BILR M15 + H2O => BILR M14 + D-glucuronate + H+  (cytosol)
   Genes: 1182699.3.2527_56.peg

53. BILR M16 beta-glucuronidase
   BILR M16 + H2O => BILR 355 + D-glucuronate + H+  (cytosol)
   Genes: 1182699.3.2527_56.peg

54. Bosentan Glucuronide beta-glucuronidase
   Bosentan Glucuronide + H2O => Bosentan + D-glucuronate + H+  (cytosol)
   Genes: 1182699.3.2527_56.peg

55. Benzoic Acid Glucuronide beta-glucuronidase
   Benzoic Acid Glucuronide + H2O => benzoate + D-glucuronate + H+  (cytosol)
   Genes: 1182699.3.2527_56.peg

56. Chloramphenicol Microbiota nitroreduction, periplasmatic
   Chloramphenicol [periplasm] + H+ [cytosol] + NADPH [cytosol] <=> H2O [cytosol] + NADP+ [cytosol] + Nitrosochloramphenicol [periplasm]

57. S-carboxy ibuprofen beta-glucuronidase
   S-carboxy ibuprofen glucuronide + H2O => S-carboxy ibuprofen + D-glucuronate + H+  (cytosol)
   Genes: 1182699.3.2527_56.peg

58. Carbamazepine Glucuronide beta-glucuronidase
   Carbamazepine Glucuronide + H2O => Carbamazepine + D-glucuronate  (cytosol)
   Genes: 1182699.3.2527_56.peg

59. Cytochrome Cbb3 oxidase (Ubiquinol), periplasmatic
   4 H+ [cytosol] + 0.5 O2 [cytosol] + Ubiquinol-8 [cytosol] => H2O [cytosol] + 4 H+ [periplasm] + Ubiquinone-8 [cytosol]

60. CD6168 Glucuronide beta-glucuronidase
   CD6168 Glucuronide + H2O => CD6168 + D-glucuronate + 2 H+  (cytosol)
   Genes: 1182699.3.2527_56.peg

61. Chloramphenicol 3-Glucuronide beta-glucuronidase
   Chloramphenicol 3-Glucuronide + H2O => Chloramphenicol + D-glucuronate  (cytosol)
   Genes: 1182699.3.2527_56.peg

62. Carboxycelecoxib Glucuronide beta-glucuronidase
   Carboxycelecoxib Glucuronide + H2O => Carboxycelecoxib + D-glucuronate + H+  (cytosol)
   Genes: 1182699.3.2527_56.peg

63. Celecoxib Glucuronide beta-glucuronidase
   Celecoxib Glucuronide + H2O => Celecoxib + D-glucuronate  (cytosol)
   Genes: 1182699.3.2527_56.peg

64. Clopidogrel Acyl-Beta-D-Glucuronide beta-glucuronidase
   Clopidogrel Acyl-Beta-D-Glucuronide + H2O => Clopidogrel Carboxylic Acid + D-glucuronate  (cytosol)
   Genes: 1182699.3.2527_56.peg

65. cerivastatin-M1-glucuronide beta-glucuronidase
   cerivastatin-M1-glucuronide + H2O => cerivastatin-M1 + D-glucuronate  (cytosol)
   Genes: 1182699.3.2527_56.peg

66. cerivastatin-M23-glucuronide beta-glucuronidase
   cerivastatin-M23-glucuronide + H2O => cerivastatin-M23 + D-glucuronate  (cytosol)
   Genes: 1182699.3.2527_56.peg

67. Clonazepam Microbiota nitroreduction, periplasmatic
   Clonazepam [periplasm] + 3 H+ [cytosol] + 3 NADPH [cytosol] <=> 7-Aminoclonazepam [periplasm] + 2 H2O [cytosol] + 3 NADP+ [cytosol]

68. Deaminated Amiodarone Glucuronide (M14) beta-glucuronidase
   Deaminated Amiodarone Glucuronide (M14) + H2O => Deaminated Amiodarone (M5) + D-glucuronate  (cytosol)
   Genes: 1182699.3.2527_56.peg

69. Diclofenac Acyl Glucuronide beta-glucuronidase
   Diclofenac Acyl Glucuronide + H2O => Diclofenac + D-glucuronate + H+  (cytosol)
   Genes: 1182699.3.2527_56.peg

70. Di-N-Desethylamiodarone Glucuronide Conjugate (DDEA_Glc) beta-glucuronidase
   Di-N-Desethylamiodarone Glucuronide Conjugate (DDEA_Glc) + H2O => Di-N-Desethylamiodarone (DDEA) + D-glucuronate  (cytosol)
   Genes: 1182699.3.2527_56.peg

71. Desmethylastemozole Glucuronide beta-glucuronidase
   Desmethylastemozole Glucuronide + H2O => Desmethylastemizole + D-glucuronate  (cytosol)
   Genes: 1182699.3.2527_56.peg

72. Digoxin 16-Glucuronide beta-glucuronidase
   Digoxin 16-Glucuronide + H2O => Digoxin + D-glucuronate + H+  (cytosol)
   Genes: 1182699.3.2527_56.peg

73. Deleobuvir Glucuronide beta-glucuronidase
   Deleobuvir Glucuronide + H2O => Deleobuvir + D-glucuronate + 2 H+  (cytosol)
   Genes: 1182699.3.2527_56.peg

74. Donepezil Metabolite M11 beta-glucuronidase
   Donepezil Metabolite M11 + H2O => 6-O-Desmethyldonepezil + D-glucuronate  (cytosol)
   Genes: 1182699.3.2527_56.peg

75. Donepezil Metabolite M12 beta-glucuronidase
   Donepezil Metabolite M12 + H2O => 5-O-Desmethyl Donepezil + D-glucuronate  (cytosol)
   Genes: 1182699.3.2527_56.peg

76. Donepezil Metabolite M13 beta-glucuronidase
   Donepezil Metabolite M13 + H2O => Donepezil Metabolite M9 + D-glucuronate  (cytosol)
   Genes: 1182699.3.2527_56.peg

77. Donepezil Metabolite M14 beta-glucuronidase
   Donepezil Metabolite M14 + H2O => Donepezil Metabolite M9 + D-glucuronate  (cytosol)
   Genes: 1182699.3.2527_56.peg

78. Etravarine Dihydroxylated Glucuronide beta-glucuronidase
   Etravarine Dihydroxylated Glucuronide + H2O => Etravarine Dihydroxylated (M4, M5, M6) + D-glucuronate + H+  (cytosol)
   Genes: 1182699.3.2527_56.peg

79. Dihydroxyvoriconazole Glucuronide beta-glucuronidase
   Dihydroxyvoriconazole Glucuronide + H2O => Dihydroxyvoriconazole + D-glucuronate + H+  (cytosol)
   Genes: 1182699.3.2527_56.peg

80. Dextrorphan O-Glucuronide beta-glucuronidase
   Dextrorphan O-Glucuronide + H2O => Dextrorphan + D-glucuronate + H+  (cytosol)
   Genes: 1182699.3.2527_56.peg

81. Efavirenz Glucuronide beta-glucuronidase
   Efavirenz Glucuronide + H2O => Efavirenz + D-glucuronate + H+  (cytosol)
   Genes: 1182699.3.2527_56.peg

82. Eltrombopag Glucuronide (M2) beta-glucuronidase
   Eltrombopag Glucuronide (M2) + H2O => Eltrombopag + D-glucuronate + H+  (cytosol)
   Genes: 1182699.3.2527_56.peg

83. Eltrombopag M4 (Glucuronide Conjugate) beta-glucuronidase
   Eltrombopag M4 (Glucuronide Conjugate) + H2O => D-glucuronate + H+ + Sb_Y (Intermediate Of M4)  (cytosol)
   Genes: 1182699.3.2527_56.peg

84. Estradiol-17-glucuronide beta-glucuronidase
   17beta-estradiol 3-glucosiduronic acid + H2O => Estradiol c + D-glucuronate + H+  (cytosol)
   Genes: 1182699.3.2527_56.peg

85. Estriol-16-glucuronide beta-glucuronidase
   16-Glucuronide-estriol + H2O => Estriol c + D-glucuronate + H+  (cytosol)
   Genes: 1182699.3.2527_56.peg

86. Estrone-3-glucuronide beta-glucuronidase
   estrone 3-glucosiduronic acid + H2O => Estrone cytosol + D-glucuronate + H+  (cytosol)
   Genes: 1182699.3.2527_56.peg

87. Ezetimibe Glucuronide beta-glucuronidase
   Ezetimibe Glucuronide + H2O => Ezetimibe + D-glucuronate  (cytosol)
   Genes: 1182699.3.2527_56.peg

88. Cytosine Deaminase (5-Fluorocytosine)
   5-Fluorocytosine + H2O + H+ => 5-Fluorouracil + Ammonium  (cytosol)
   Genes: 1182699.3.1109.peg

89. Cytosine Deaminase (5-Fluorocytosine), periplasmatic
   5-Fluorocytosine + H2O + H+ => 5-Fluorouracil + Ammonium  (periplasm)

90. fluvstatin-glucuronide beta-glucuronidase
   fluvstatin-glucuronide + H2O => fluvastatin + D-glucuronate  (cytosol)
   Genes: 1182699.3.2527_56.peg

91. des-isopropyl-dihydro-fluvastatin-tetranor-glucuronide beta-glucuronidase
   des-isopropyl-dihydro-fluvastatin-tetranor-glucuronide + H2O => des-isopropyl-dihydro-fluvastatin-tetranor + D-glucuronate  (cytosol)
   Genes: 1182699.3.2527_56.peg

92. Galantamine Glucuronide beta-glucuronidase
   Galantamine Glucuronide + H2O => D-glucuronate + Galantamine  (cytosol)
   Genes: 1182699.3.2527_56.peg

93. Gemfibrozil 1-O-Beta-Glucuronide beta-glucuronidase
   Gemfibrozil 1-O-Beta-Glucuronide + H2O => D-glucuronate + Gemfibrozil + H+  (cytosol)
   Genes: 1182699.3.2527_56.peg

94. M3 Glucuronide beta-glucuronidase
   M3 Glucuronide + H2O => D-glucuronate + Gemfibrozil M3 (Benzoic Acid Metabolite) + H+  (cytosol)
   Genes: 1182699.3.2527_56.peg

95. M2 Glucuronide beta-glucuronidase
   M2 Glucuronide + H2O => D-glucuronate + Gemfibrozil M2 (Benzyl Alcohol Metabolite) + H+  (cytosol)
   Genes: 1182699.3.2527_56.peg

96. M1 Glucuronide beta-glucuronidase
   M1 Glucuronide + H2O => D-glucuronate + Gemfibrozil M1 (4-Ring Hydroxylated Metabolite) + H+  (cytosol)
   Genes: 1182699.3.2527_56.peg

97. glucuronide-thiomethyl-acetaminophen conjugate beta-glucuronidase
   glucuronide-thiomethyl-acetaminophen conjugate + H2O => D-glucuronate + thiomethyl-conjugate-acetaminophen  (cytosol)
   Genes: 1182699.3.2527_56.peg

98. H+/K+ Gastric/Non-Gastric P-ATPase And ABC ATPase, periplasmatic, EC 3.6.3.10, 3.6.3.12
   ATP [cytosol] + H2O [cytosol] + potassium [periplasm] => ADP [cytosol] + H+ [periplasm] + potassium [cytosol] + phosphate [cytosol]

99. Hesperetin 3 7-Diglucuronide beta-glucuronidase
   H2O + Hesperetin 3,7-Diglucuronide => D-glucuronate + Hesperetin 7-O-Glucuronide (Aglycone Of Hesperidin)  (cytosol)
   Genes: 1182699.3.2527_56.peg

100. Hesperetin 7-O-Glucuronide (Aglycone Of Hesperidin) beta-glucuronidase
   H2O + Hesperetin 7-O-Glucuronide (Aglycone Of Hesperidin) => D-glucuronate + Hesperetin  (cytosol)
   Genes: 1182699.3.2527_56.peg

101. Hesperetin 3 7-Diglucuronide beta-glucuronidase
   H2O + Hesperetin 3,7-Diglucuronide => D-glucuronate + Hesperetin 3-O-Glucuronide (Aglycone Of Hesperidin)  (cytosol)
   Genes: 1182699.3.2527_56.peg

102. Hesperetin 3-O-Glucuronide (Aglycone Of Hesperidin) beta-glucuronidase
   H2O + Hesperetin 3-O-Glucuronide (Aglycone Of Hesperidin) => D-glucuronate + Hesperetin  (cytosol)
   Genes: 1182699.3.2527_56.peg

103. Hesperetin 3-O-Glucuronide 7-Sulfate beta-glucuronidase
   H2O + Hesperetin 3-O-Glucuronide 7-Sulfate => D-glucuronate + H+ + Hesperetin 7-O-Sulfate  (cytosol)
   Genes: 1182699.3.2527_56.peg

104. Hesperetin 7-O-Glucuronide 3-Sulfate beta-glucuronidase
   H2O + Hesperetin 7-O-Glucuronide 3-Sulfate => D-glucuronate + H+ + Hesperetin 3-O-Sulfate  (cytosol)
   Genes: 1182699.3.2527_56.peg

105. ibuprofen acyl glucuronide beta-glucuronidase
   H2O + ibuprofen acyl glucuronide => D-glucuronate + H+ + ibuprofen-S  (cytosol)
   Genes: 1182699.3.2527_56.peg

106. Indomethacin Glucuronide beta-glucuronidase
   H2O + Indomethacin Glucuronide => D-glucuronate + H+ + Indomethacin  (cytosol)
   Genes: 1182699.3.2527_56.peg

107. Indanyl Glucuronide M1 beta-glucuronidase
   H2O + Indanyl Glucuronide M1 => D-glucuronate + H+ + Indinavir  (cytosol)
   Genes: 1182699.3.2527_56.peg

108. 5-aminosalicylic acid acetylation
   Acetyl-CoA + Isoniazid <=> N-Acetylisoniazid + CoA  (cytosol)
   Genes: 1182699.3.2352_48.peg

109. Isosorbide 5-Mononitrate 2-Beta-D-Glucuronide beta-glucuronidase
   H2O + Isosorbide 5-Mononitrate 2-Beta-D-Glucuronide => D-glucuronate + Isosorbide 5-Mononitrate  (cytosol)
   Genes: 1182699.3.2527_56.peg

110. Ketoprofen Glucuronide beta-glucuronidase
   H2O + Ketoprofen Glucuronide => D-glucuronate + H+ + Ketoprofen (2-(3-Benzoylphenyl)Propionic Acid)  (cytosol)
   Genes: 1182699.3.2527_56.peg

111. Losartan-N1-glucuronide beta-glucuronidase
   H2O + Losartan-N1-glucuronide => D-glucuronate + H+ + Losartan  (cytosol)
   Genes: 1182699.3.2527_56.peg

112. Losartan-M4 (glucuronide derivative) beta-glucuronidase
   H2O + Losartan-M4 (glucuronide derivative) => D-glucuronate + H+ + Losartan-E3174/ losartan-M6  (cytosol)
   Genes: 1182699.3.2527_56.peg

113. Losartan-N2-glucuronide / Losartan-M7 beta-glucuronidase
   H2O + Losartan-N2-glucuronide / Losartan-M7 => D-glucuronate + H+ + Losartan  (cytosol)
   Genes: 1182699.3.2527_56.peg

114. Midazolam-glucuronide beta-glucuronidase
   H2O + Midazolam-Glucuronide => D-glucuronate + H+ + Midazolam  (cytosol)
   Genes: 1182699.3.2527_56.peg

115. Midazolam Glucuronide beta-glucuronidase
   H2O + Midazolam Glucuronide => D-glucuronate + Midazolam  (cytosol)
   Genes: 1182699.3.2527_56.peg

116. Misonidazole Glucuronide beta-glucuronidase
   H2O + Misonidazole Glucuronide => D-glucuronate + Misonidazole  (cytosol)
   Genes: 1182699.3.2527_56.peg

117. Morphine 3-Glucuronide beta-glucuronidase
   H2O + Morphine 3-Glucuronide => D-glucuronate + H+ + Morphine  (cytosol)
   Genes: 1182699.3.2527_56.peg

118. Morphine 6-Glucuronide beta-glucuronidase
   H2O + Morphine 6-Glucuronide => D-glucuronate + H+ + Morphine  (cytosol)
   Genes: 1182699.3.2527_56.peg

119. Metronidazole Beta-D-Glucuronide beta-glucuronidase
   H2O + Metronidazole Beta-D-Glucuronide => D-glucuronate + Metronidazole  (cytosol)
   Genes: 1182699.3.2527_56.peg

120. Nisoldipine (M5) Glucuronide beta-glucuronidase
   H2O + Nisoldipine (M5) Glucuronide => D-glucuronate + H+ + Nisoldipine (M5)  (cytosol)
   Genes: 1182699.3.2527_56.peg

121. Norverapamil Glucuronide beta-glucuronidase
   H2O + H+ + Norverapamil Glucuronide => D-glucuronate + Norverapamil  (cytosol)
   Genes: 1182699.3.2527_56.peg

122. beta-glucuronidase reaction product export Norverapamil, periplasmatic
   Norverapamil [cytosol] => Norverapamil [periplasm]

123. Nitrazepam Microbiota nitroreduction, periplasmatic
   3 H+ [periplasm] + 3 NADPH [cytosol] + Nitrazepam, Benzalin, Neozepam [periplasm] <=> 7-Amino Nitrozepam [periplasm] + 2 H2O [periplasm] + 3 NADP+ [cytosol]

124. N-Hydroxylated Phenacetin Glucuronide beta-glucuronidase
   N-Hydroxylated Phenacetin Glucuronide + H2O => N-Hydroxylated Phenacetin + D-glucuronate  (cytosol)
   Genes: 1182699.3.2527_56.peg

125. O-Desmethylepigalantamine Glucuronide beta-glucuronidase
   H2O + O-Desmethylepigalantamine Glucuronide => D-glucuronate + O-Desmethylepigalantamine  (cytosol)
   Genes: 1182699.3.2527_56.peg

126. O-Desmethylgalantamine Glucuronide beta-glucuronidase
   H2O + O-Desmethylgalantamine Glucuronide => D-glucuronate + O-Desmethylgalantamine  (cytosol)
   Genes: 1182699.3.2527_56.peg

127. Etravarine Monohydroxylated Glucuronide (M7) beta-glucuronidase
   H2O + Etravarine Monohydroxylated Glucuronide (M7) => D-glucuronate + H+ + Etravarine Monohydroxylated (M1, M2, M3)  (cytosol)
   Genes: 1182699.3.2527_56.peg

128. Phenobarbital O-Glucuronide beta-glucuronidase
   H2O + Phenobarbital O-Glucuronide => D-glucuronate + P-Hydroxyphenobarbital  (cytosol)
   Genes: 1182699.3.2527_56.peg

129. 3-(3-Hydroxyphenyl)Propionate Glucuronide beta-glucuronidase
   H2O + 3-(3-Hydroxyphenyl)Propionate Glucuronide => D-glucuronate + p-hydroxyphenylpropionic acid  (cytosol)
   Genes: 1182699.3.2527_56.peg

130. Phenacetin Glucuronide beta-glucuronidase
   H2O + Phenacetin Glucuronide => N-Hydroxylated Phenacetin + D-glucuronate  (cytosol)
   Genes: 1182699.3.2527_56.peg

131. Probenecid Acyl Beta-D-Glucuronide beta-glucuronidase
   H2O + Probenecid Acyl Beta-D-Glucuronide => D-glucuronate + H+ + Probenecid  (cytosol)
   Genes: 1182699.3.2527_56.peg

132. Prontosil Glucuronide beta-glucuronidase
   H2O + Prontosil Glucuronide => D-glucuronate + Prontosil  (cytosol)
   Genes: 1182699.3.2527_56.peg

133. Propranolol Glucuronide beta-glucuronidase
   H2O + Propranolol Glucuronide => D-glucuronate + Propranolol  (cytosol)
   Genes: 1182699.3.2527_56.peg

134. Paroxetine Mii Glucuronide beta-glucuronidase
   H2O + Paroxetine Mii Glucuronide => D-glucuronate + H+ + Paroxetine Mii  (cytosol)
   Genes: 1182699.3.2527_56.peg

135. Paroxetine Mi Glucuronide beta-glucuronidase
   H2O + Paroxetine Mi Glucuronide => D-glucuronate + H+ + Paroxetine Mi  (cytosol)
   Genes: 1182699.3.2527_56.peg

136. pitavastatin-glucuronide beta-glucuronidase
   2 H2O + pitavastatin-glucuronide => 2 D-glucuronate + 2 H+ + pitavastatin  (cytosol)
   Genes: 1182699.3.2527_56.peg

137. pravastatin glucuronide beta-glucuronidase
   H2O + pravastatin glucuronide => D-glucuronate + pravastatin  (cytosol)
   Genes: 1182699.3.2527_56.peg

138. Lactam N-Glucuronide Of R406 beta-glucuronidase
   H2O + Lactam N-Glucuronide Of R406 => D-glucuronate + H+ + R406  (cytosol)
   Genes: 1182699.3.2527_56.peg

139. Glucuronide R529 beta-glucuronidase
   H2O + Glucuronide R529 => D-glucuronate + H+ + R529  (cytosol)
   Genes: 1182699.3.2527_56.peg

140. Regorafenib-glucuronide beta-glucuronidase
   H2O + regorafenib-N-ß-glucuronide => D-glucuronate + H+ + Regorafenib  (cytosol)
   Genes: 1182699.3.2527_56.peg

141. Repaglinide Acyl-Beta-D-Glucuronide beta-glucuronidase
   H2O + Repaglinide Acyl-Beta-D-Glucuronide => D-glucuronate + H+ + Repaglinide  (cytosol)
   Genes: 1182699.3.2527_56.peg

142. SKF 104557 Carbamyl Glucuronide beta-glucuronidase
   H2O + SKF 104557 Carbamyl Glucuronide => CO2 + D-glucuronate + H+ + SKF 104557 (N-Despropyl Ropinirole)  (cytosol)
   Genes: 1182699.3.2527_56.peg

143. SKF 96990 Glucuronide beta-glucuronidase
   H2O + SKF 96990 Glucuronide => D-glucuronate + SKF 96990  (cytosol)
   Genes: 1182699.3.2527_56.peg

144. SKF 89124 Glucuronide beta-glucuronidase
   H2O + SKF 89124 Glucuronide => D-glucuronate + Hydroxy Ropinirole  (cytosol)
   Genes: 1182699.3.2527_56.peg

145. rosuvastatin-glucuronide beta-glucuronidase
   2 H2O + rosuvastatin-glucuronide => 2 D-glucuronate + 2 H+ + rosuvastatin  (cytosol)
   Genes: 1182699.3.2527_56.peg

146. R-6-Hydroxywarfarin Glucuronate beta-glucuronidase
   R-6-Hydroxywarfarin Glucuronate + H2O => R-6-Hydroxywarfarin + D-glucuronate + 2 H+  (cytosol)
   Genes: 1182699.3.2527_56.peg

147. R-7-Hydroxy Warfarin Glucuronate beta-glucuronidase
   R-7-Hydroxy Warfarin Glucuronate + H2O => R-7-Hydroxywarfarin + D-glucuronate + 2 H+  (cytosol)
   Genes: 1182699.3.2527_56.peg

148. R-8-Hydroxywarfarin Glucuronate beta-glucuronidase
   R-8-Hydroxywarfarin Glucuronate + H2O => R-8-Hydroxywarfarin + D-glucuronate + 2 H+  (cytosol)
   Genes: 1182699.3.2527_56.peg

149. SCH 488128 beta-glucuronidase
   H2O + SCH 488128 => Ezetimibe + D-glucuronate  (cytosol)
   Genes: 1182699.3.2527_56.peg

150. SCH 57871 Glucuronide beta-glucuronidase
   H2O + SCH 57871 Glucuronide => D-glucuronate + SCH 57871  (cytosol)
   Genes: 1182699.3.2527_56.peg

151. Selenate reductase (2-demethylmenaquinone), periplasmatic
   2-Demethylmenaquinol 8 [cytosol] + selenate [periplasm] => 2-Demethylmenaquinone 8 [cytosol] + H2O [periplasm] + selenite [periplasm]

152. Selenate reductase (Menaquinol), periplasmatic
   Menaquinol 8 [cytosol] + selenate [periplasm] => H2O [periplasm] + Menaquinone 8 [cytosol] + selenite [periplasm]

153. Nw 1689 Acyl Glucuronide beta-glucuronidase
   H2O + Nw 1689 Acyl Glucuronide => D-glucuronate + H+ + Nw 1689 (N-Dealkylated Safinamide)  (cytosol)
   Genes: 1182699.3.2527_56.peg

154. Sulfathiazole Glucuronide beta-glucuronidase
   H2O + Sulfathiazole Glucuronide => D-glucuronate + Sulfathiazole  (cytosol)
   Genes: 1182699.3.2527_56.peg

155. simvastatin-acyl-glucuronide beta-glucuronidase
   H2O + simvastatin-acyl-glucuronide => D-glucuronate + H+ + simvastatin dihydroxy acid form  (cytosol)
   Genes: 1182699.3.2527_56.peg

156. 2-Sulfamoylacetylphenol Glucuronide beta-glucuronidase
   H2O + 2-Sulfamoylacetylphenol Glucuronide => D-glucuronate + H+ + 2-Sulfamoylacetylphenol  (cytosol)
   Genes: 1182699.3.2527_56.peg

157. SN38 glucuronide beta-glucuronidase
   H2O + SN38 glucuronide => D-glucuronate + H+ + SN-38  (cytosol)
   Genes: 1182699.3.2527_56.peg

158. Sulfinpyrazone Glucuronide beta-glucuronidase
   H2O + Sulfinpyrazone Glucuronide => D-glucuronate + Sulfinpyrazone  (cytosol)
   Genes: 1182699.3.2527_56.peg

159. Sulfinpyrazone Sulfone Glucuronide beta-glucuronidase
   H2O + Sulfinpyrazone Sulfone Glucuronide => D-glucuronate + Sulfinpyrazone Sulfone  (cytosol)
   Genes: 1182699.3.2527_56.peg

160. Sitagliptin M3 (Ether Glucuronide Conjugate Of A Hydroxylated Derivative) beta-glucuronidase
   H2O + Sitagliptin M3 (Ether Glucuronide Conjugate Of A Hydroxylated Derivative) => D-glucuronate + Sitagliptin  (cytosol)
   Genes: 1182699.3.2527_56.peg

161. Sitagliptin M4 (N-Carbomyl Glucuronide Conjugate) beta-glucuronidase
   H2O + H+ + Sitagliptin M4 (N-Carbomyl Glucuronide Conjugate) => CO2 + D-glucuronate + Sitagliptin  (cytosol)
   Genes: 1182699.3.2527_56.peg

162. S-4-Hydroxywarfarin Glucuronate beta-glucuronidase
   S-4-Hydroxywarfarin Glucuronate + H2O => S-4-Hydroxywarfarin + D-glucuronate + 2 H+  (cytosol)
   Genes: 1182699.3.2527_56.peg

163. S-6-Hydroxywarfarin Glucuronate beta-glucuronidase
   S-6-Hydroxywarfarin Glucuronate + H2O => S-6-Hydroxywarfarin + D-glucuronate + 2 H+  (cytosol)
   Genes: 1182699.3.2527_56.peg

164. N-(2-Methyl-3-Chlorophenyl)-Anthranilic Acid beta-glucuronidase
   H2O + N-(2-Methyl-3-Chlorophenyl)-Anthranilic Acid => D-glucuronate + H+ + Tolfenamic Acid  (cytosol)
   Genes: 1182699.3.2527_56.peg

165. Troglitazone Glucuronide beta-glucuronidase
   H2O + Troglitazone Glucuronide => D-glucuronate + Troglitazone  (cytosol)
   Genes: 1182699.3.2527_56.peg

166. NAD(P) transhydrogenase, periplasmatic, EC 1.6.1.1
   2 H+ [periplasm] + NADH [cytosol] + NADP+ [cytosol] => 2 H+ [cytosol] + NAD+ [cytosol] + NADPH [cytosol]

167. N-(2-Hydroxymethyl-3-Chlorophenyl)-Anthranilic Acid beta-glucuronidase
   H2O + N-(2-Hydroxymethyl-3-Chlorophenyl)-Anthranilic Acid => D-glucuronate + H+ + Tolfenamic Acid 2  (cytosol)
   Genes: 1182699.3.2527_56.peg

168. N-(2-Hydroxymethyl-3-Chloro-4-Hydroxyphenyl)-Anthranilic Acid beta-glucuronidase
   H2O + N-(2-Hydroxymethyl-3-Chloro-4-Hydroxyphenyl)-Anthranilic Acid => D-glucuronate + H+ + Tolfenamic Acid 2A  (cytosol)
   Genes: 1182699.3.2527_56.peg

169. N-(2-Formyl-3-Chlorophenyl) Anthranilic Acid beta-glucuronidase
   H2O + N-(2-Formyl-3-Chlorophenyl) Anthranilic Acid => D-glucuronate + H+ + Tolfenamic Acid 3  (cytosol)
   Genes: 1182699.3.2527_56.peg

170. Tolfenamic Acid M4A beta-glucuronidase
   H2O + Tolfenamic Acid M4A => D-glucuronate + H+ + Tolfenamic Acid 1A  (cytosol)
   Genes: 1182699.3.2527_56.peg

171. N-(2-Methyl-3- Chloro-4-Hydroxyphenyl)-Anthranilic Acid beta-glucuronidase
   H2O + N-(2-Methyl-3- Chloro-4-Hydroxyphenyl)-Anthranilic Acid => D-glucuronate + H+ + Tolfenamic Acid 1A  (cytosol)
   Genes: 1182699.3.2527_56.peg

172. Tolfenamic Acid M5A beta-glucuronidase
   H2O + Tolfenamic Acid M5A => D-glucuronate + Tolfenamic Acid 1B  (cytosol)
   Genes: 1182699.3.2527_56.peg

173. Tolfenamic Acid M5B beta-glucuronidase
   H2O + Tolfenamic Acid M5B => D-glucuronate + N-(2-Methyl-3-Chloro-5-Hydroxyphenyl)-Anthranilic Acid  (cytosol)
   Genes: 1182699.3.2527_56.peg

174. N-(2-Methyl-3-Chloro-5-Hydroxyphenyl)-Anthranilic Acid beta-glucuronidase
   H2O + N-(2-Methyl-3-Chloro-5-Hydroxyphenyl)-Anthranilic Acid => D-glucuronate + H+ + Tolfenamic Acid 1B  (cytosol)
   Genes: 1182699.3.2527_56.peg

175. N-(2-Carboxy-3-Chlorophenyl)-Anthranilic Acid beta-glucuronidase
   H2O + N-(2-Carboxy-3-Chlorophenyl)-Anthranilic Acid => D-glucuronate + H+ + Tolfenamic Acid 4  (cytosol)
   Genes: 1182699.3.2527_56.peg

176. N-(2-Methyl-3-Chloro-4-Metoxyphenyl)-Anthranilic Acid beta-glucuronidase
   H2O + N-(2-Methyl-3-Chloro-4-Metoxyphenyl)-Anthranilic Acid => D-glucuronate + H+ + Tolfenamic Acid 1X  (cytosol)
   Genes: 1182699.3.2527_56.peg

177. Telmisartan Glucuronide beta-glucuronidase
   H2O + Telmisartan Glucuronide => D-glucuronate + H+ + Telmisartan  (cytosol)
   Genes: 1182699.3.2527_56.peg

178. Tolcapone N-Acetyl Amino Glucuronide beta-glucuronidase
   H2O + Tolcapone N-Acetyl Amino Glucuronide => D-glucuronate + Tolcapone N-Acetyl Amino Metabolite  (cytosol)
   Genes: 1182699.3.2527_56.peg

179. Tolcapone Amine Glucuronide beta-glucuronidase
   H2O + Tolcapone Amine Glucuronide => D-glucuronate + Tolcapone Amine Derivative  (cytosol)
   Genes: 1182699.3.2527_56.peg

180. Tolcapone 3-Beta-D-Glucuronide beta-glucuronidase
   H2O + Tolcapone 3-Beta-D-Glucuronide => D-glucuronate + Tolcapone  (cytosol)
   Genes: 1182699.3.2527_56.peg

181. Tempol 1-O-Glucuronide And 4-O-Glucoside beta-glucuronidase
   H2O + Tempol 1-O-Glucuronide And 4-O-Glucoside => D-glucuronate + H+ + Tempol 4-O-Glucoside  (cytosol)
   Genes: 1182699.3.2527_56.peg

182. Tempol 4-O-Glucuronide beta-glucuronidase
   H2O + Tempol 4-O-Glucuronide => D-glucuronate + H+ + Tempol Hydroxylamine  (cytosol)
   Genes: 1182699.3.2527_56.peg

183. thiomethyl-sulphoxide-acetaminophen-glucuronide beta-glucuronidase
   H2O + thiomethyl-sulphoxide-acetaminophen-glucuronide => D-glucuronate + thiomethyl-sulphoxide-conjugate-acetaminophen  (cytosol)
   Genes: 1182699.3.2527_56.peg

184. Eltrombopag M3 (Glucuronide Conjugate) beta-glucuronidase
   2 S-Adenosyl-L-homocysteine + Eltrombopag M3 (Glucuronide Conjugate) + 4 H+ + 2 NADH => 2 S-Adenosyl-L-methionine + D-glucuronate + 2 NAD+ + Sb-611855 (Intermediate Of M3)  (cytosol)
   Genes: 1182699.3.2527_56.peg

185. glucuronide-conjugate of 3-methoxy-acetaminophen beta-glucuronidase
   S-Adenosyl-L-methionine + glucuronide-conjugate of 3-methoxy-acetaminophen + H2O => 3-methoxy-acetaminophen + S-Adenosyl-L-homocysteine + D-glucuronate + H+  (cytosol)
   Genes: 1182699.3.2527_56.peg

Subsystem: Drug metabolism